Magnetospirillum magneticum AMB-1 SEED model (ModelSEED/ProjectNotebooks): Reactions with no subsystem (part 3 of 4)
Organism: Paramagnetospirillum magneticum
546 reactions and 431 genes.

265. aminopeptidase, EC 3.4.11.2
   H2O + Ala-His ⇌ L-Alanine + L-Histidine  (cytosol)
   Genes: (peg.1430) or (peg.3296 and peg.3297) or (peg.3686)

266. aminopeptidase, EC 3.4.11.2
   H2O + Ala-Gln ⇌ L-Alanine + L-Glutamine  (cytosol)
   Genes: (peg.1430) or (peg.3296 and peg.3297) or (peg.3686)

267. aminopeptidase, EC 3.4.13.18
   H2O + L-alanylglycine ⇌ Glycine + L-Alanine  (cytosol)
   Genes: (peg.1430) or (peg.3296 and peg.3297) or (peg.3686)

268. Gly-Try aminopeptidase, EC 3.4.11.2
   H2O + Gly-Tyr ⇌ Glycine + L-Tyrosine  (cytosol)
   Genes: (peg.1430) or (peg.3296 and peg.3297) or (peg.3686)

269. Gly-Phe aminopeptidase, EC 3.4.11.2
   H2O + Gly-Phe ⇌ Glycine + L-Phenylalanine  (cytosol)
   Genes: (peg.1430) or (peg.3296 and peg.3297) or (peg.3686)

270. aminopeptidase, EC 3.4.11.2
   H2O + gly-asp-L ⇌ Glycine + L-Aspartate  (cytosol)
   Genes: (peg.1430) or (peg.3296 and peg.3297) or (peg.3686)

271. aldehyde dehydrogenase (aminoacetaldehyde, NAD)
   H2O + NAD + Aminoacetaldehyde ⇌ NADH + Glycine + 2 H+  (cytosol)
   Genes: (peg.2292) or (peg.3237)

272. Gly-Leu aminopeptidase, EC 3.4.11.2
   H2O + Gly-Leu ⇌ Glycine + L-Leucine  (cytosol)
   Genes: (peg.1430) or (peg.3296 and peg.3297) or (peg.3686)

273. aminopeptidase, EC 3.4.11.2
   H2O + Gly-Met ⇌ Glycine + L-Methionine  (cytosol)
   Genes: (peg.1430) or (peg.3296 and peg.3297) or (peg.3686)

274. Gly-Cys aminopeptidase, EC 3.4.11.2
   H2O + Gly-Cys ⇌ Glycine + L-Cysteine  (cytosol)
   Genes: (peg.1430) or (peg.3296 and peg.3297) or (peg.3686)

275. aminopeptidase
   H2O + gly-glu-L ⇌ L-Glutamate + Glycine  (cytosol)
   Genes: (peg.1430) or (peg.3296 and peg.3297) or (peg.3686)

276. chorismate:L-glutamine aminotransferase, EC 2.6.1.85
   L-Glutamine + Chorismate ⇌ L-Glutamate + ADC  (cytosol)
   Genes: peg.2547

277. (5-Glutamyl)-peptide:amino-acid 5-glutamyltransferase, EC 2.3.2.2
   L-Glutamate + H+ + L-3-Cyanoalanine → H2O + CO2 + gamma-Glutamyl-3-aminopropiononitrile  (cytosol)
   Genes: (peg.1241) or (peg.3868)

278. glutathione hydralase (periplasmic), EC 2.3.2.2
   H2O + GSH ⇌ L-Glutamate + Cys-Gly  (cytosol)
   Genes: (peg.1241) or (peg.3868)

279. (5-Glutamyl)-peptide:amino-acid 5-glutamyltransferase, EC 2.3.2.2
   L-Glutamate + L-3-Cyanoalanine ⇌ H2O + gamma-Glutamyl-beta-cyanoalanine  (cytosol)
   Genes: (peg.1241) or (peg.3868)

280. aminopeptidase
   H2O + ala-L-glu-L ⇌ L-Glutamate + L-Alanine  (cytosol)
   Genes: (peg.1430) or (peg.3296 and peg.3297) or (peg.3686)

281. 4-Hydroxy-L-glutamate:2-oxoglutarate aminotransferase, EC 2.6.1.23
   2-Oxoglutarate + 4-Hydroxy-L-glutamate ⇌ L-Glutamate + 4-Hydroxy-2-oxoglutarate  (cytosol)
   Genes: (peg.3338) or (peg.525) or (peg.746)

282. 10-Formyltetrahydrofolate:L-glutamate ligase (ADP-forming), EC 6.3.2.12
   ATP + L-Glutamate + 10-Formyltetrahydrofolate → ADP + Phosphate + H+ + 10-Formyl-THF-L-glutamate  (cytosol)
   Genes: peg.3608

283. aminopeptidase, EC 3.4.11.2
   H2O + ala-L-asp-L ⇌ L-Alanine + L-Aspartate  (cytosol)
   Genes: (peg.1430) or (peg.3296 and peg.3297) or (peg.3686)

284. UDP-N-acetylmuramate:L-alanine ligase (ADP-forming), EC 6.3.2.8
   ATP + L-Alanine + UDP-MurNAc → ADP + Phosphate + H+ + UDP-N-acetylmuramoyl-L-alanine  (cytosol)
   Genes: (peg.164) or (peg.3445)

285. UDP-N-acetylmuramoyl-L-alanine:D-glutamate ligase(ADP-forming), EC 6.3.2.9
   ATP + D-Glutamate + UDP-N-acetylmuramoyl-L-alanine → ADP + Phosphate + H+ + UDP-N-acetylmuramoyl-L-alanyl-D-glutamate  (cytosol)
   Genes: peg.3442

286. Carbamoyl-phosphate:L-aspartate carbamoyltransferase, EC 2.1.3.2
   L-Aspartate + Carbamoylphosphate → Phosphate + 2 H+ + N-Carbamoyl-L-aspartate  (cytosol)
   Genes: peg.3254

287. (S)-Dihydroorotate amidohydrolase, EC 3.5.2.3
   H2O + S-Dihydroorotate ⇌ H+ + N-Carbamoyl-L-aspartate  (cytosol)
   Genes: (peg.1123) or (peg.3253)

288. L-Aspartic acid:oxygen oxidoreductase (deaminating), EC 1.4.3.2
   H2O + O2 + L-Aspartate → NH3 + H2O2 + Oxaloacetate  (cytosol)
   Genes: peg.3478

289. membrane alanyl aminopeptidase, EC 3.4.11.2
   H2O + Cys-Gly ⇌ Glycine + L-Cysteine  (cytosol)
   Genes: (peg.1430) or (peg.3296 and peg.3297) or (peg.3686)

290. aminopeptidase, EC 3.4.13.18
   H2O + Gly-Gln ⇌ Glycine + L-Glutamine  (cytosol)
   Genes: (peg.1430) or (peg.3296 and peg.3297) or (peg.3686)

291. aminopeptidase, EC 3.4.11.2
   H2O + gly-asn-L ⇌ Glycine + L-Asparagine  (cytosol)
   Genes: (peg.1430) or (peg.3296 and peg.3297) or (peg.3686)

292. Carbon-dioxide:L-glutamine amido-ligase (ADP-forming,, EC 6.3.5.5
   H2O + 2 ATP + L-Glutamine + H2CO3 → 2 ADP + Phosphate + L-Glutamate + H+ + Carbamoylphosphate  (cytosol)
   Genes: peg.658 and peg.659

293. rxn05144
   L-Glutamine + Glyceraldehyde3-phosphate + D-Ribulose5-phosphate → 3 H2O + Phosphate + Pyridoxal phosphate + L-Glutamate + 2 H+  (cytosol)
   Genes: GAP FILLING

294. L-Cysteine L-homocysteine-lyase (deaminating), EC 4.4.1.1
   H2O + L-Cysteine → NH3 + Pyruvate + H2S  (cytosol)
   Genes: peg.1153

295. D-Amino acid dehydrogenase, EC 1.4.99.1
   H2O + FAD + D-Alanine ⇌ NH3 + Pyruvate + FADH2  (cytosol)
   Genes: peg.2484

296. L-Lactate dehydrogenase (ubiquinone), EC 1.1.2.3
   L-Lactate + Ubiquinone-8 ⇌ Pyruvate + Ubiquinol-8  (cytosol)
   Genes: peg.4011

297. thiazole phosphate synthesis
   ATP + L-Tyrosine + L-Cysteine + 1-deoxy-D-xylulose5-phosphate → H2O + CO2 + PPi + AMP + L-Alanine + 4-Methyl-5--2-phosphoethyl-thiazole + 4-Hydroxy-benzylalcohol  (cytosol)
   Genes: (peg.1626 and peg.2398) or (peg.2398 and peg.2564) or (peg.2398 and peg.2711 and peg.2712) or (peg.2398 and peg.943)

298. 4-amino-4-deoxychorismate pyruvate-lyase, EC 4.1.3.38
   ADC → Pyruvate + H+ + ABEE  (cytosol)
   Genes: GAP FILLING

299. L-threonine ammonia-lyase, EC 4.3.1.19
   L-Threonine → NH3 + 2-Oxobutyrate  (cytosol)
   Genes: GAP FILLING

300. Dipeptide transport via ABC system (gly-asp), EC 3.6.3.23
   H2O [cytosol] + ATP [cytosol] + gly-asp-L [extracellular] → ADP [cytosol] + Phosphate [cytosol] + H+ [cytosol] + gly-asp-L [cytosol]
   Genes: (peg.1736 and peg.1737) or (peg.3942 and peg.3943)

301. D-Fructose 1-phosphate D-glyceraldehyde-3-phosphate-lyase, EC 4.1.2.13
   D-fructose-1-phosphate ⇌ Glycerone-phosphate + D-Glyceraldehyde  (cytosol)
   Genes: peg.1231

302. cysteate transport via ABC system
   H2O [cytosol] + ATP [cytosol] + L-Cysteate [extracellular] → ADP [cytosol] + Phosphate [cytosol] + H+ [cytosol] + L-Cysteate [cytosol]
   Genes: (peg.1181 and peg.1631) or (peg.1181 and peg.1637) or (peg.1631 and peg.1640 and peg.1641) or (peg.1637 and peg.1640 and peg.1641)

303. Mercury (Hg+2) ABC transporter
   H2O [cytosol] + ATP [cytosol] + Hg2+ [cytosol] → ADP [cytosol] + Phosphate [cytosol] + H+ [cytosol] + Hg2+ [extracellular]
   Genes: (peg.1584) or (peg.2597) or (peg.914)

304. L-Valine-ABC transport, EC 3.6.3.22
   H2O [cytosol] + ATP [cytosol] + L-Valine [extracellular] → ADP [cytosol] + Phosphate [cytosol] + H+ [cytosol] + L-Valine [cytosol]
   Genes: (peg.1322 and peg.1323 and peg.1324 and peg.1325) or (peg.1384) or (peg.1486 and peg.1487 and peg.1488 and peg.1489 and peg.1490) or (peg.1579 and peg.1580 and peg.1581 and peg.1582) or (peg.1784 and peg.1785 and peg.1787) or (peg.2047) or (peg.2050) or (peg.2159 and peg.2160 and peg.2161 and peg.2163) or (peg.2302 and peg.2303 and peg.2304) or (peg.3035) or (peg.3230 and peg.3232 and peg.3233 and peg.3235) or (peg.410)

305. isoheptadecanoyl-lipoteichoic acid synthesis (n=24), linked, N-acetylglucosamine substituted, EC 2.7.8.-
   24 UDP-N-acetylglucosamine + Isoheptadecanoyllipoteichoic acid (n=24), linked, unsubstituted ⇌ 24 UDP + Isoheptadecanoyllipoteichoic acid (n=24), linked, N-acetyl-D-glucosamine  (cytosol)
   Genes: peg.954

306. butanesulfonate transport via ABC system
   H2O [cytosol] + ATP [cytosol] + butanesulfonate [extracellular] → ADP [cytosol] + Phosphate [cytosol] + H+ [cytosol] + butanesulfonate [cytosol]
   Genes: (peg.1181 and peg.1631) or (peg.1181 and peg.1637) or (peg.1631 and peg.1640 and peg.1641) or (peg.1637 and peg.1640 and peg.1641)

307. Dipeptide transport via ABC system (ala-leu), EC 3.6.3.23, 3.A.1.5.-
   H2O [cytosol] + ATP [cytosol] + Ala-Leu [extracellular] → ADP [cytosol] + Phosphate [cytosol] + H+ [cytosol] + Ala-Leu [cytosol]
   Genes: (peg.1736 and peg.1737) or (peg.3942 and peg.3943)

308. sulfate transport in via proton symport, EC 2.A.53.-.-
   Sulfate [extracellular] + H+ [extracellular] ⇌ Sulfate [cytosol] + H+ [cytosol]
   Genes: (peg.3025) or (peg.3309)

309. Sulfate adenyltransferase, EC 2.7.7.4
   H2O + ATP + GTP + Sulfate ⇌ Phosphate + PPi + GDP + APS  (cytosol)
   Genes: peg.1942 and peg.1943

310. Nitrous-oxide:(acceptor) oxidoreductase (NO-forming), EC 1.7.99.7
   NADH + 2 H+ + 2 NO ⇌ H2O + NAD + Nitrous oxide  (cytosol)
   Genes: peg.2628 and peg.2629

311. Nitrogen:(NAD) oxidoreductase (N2O-forming), EC 1.7.99.6
   NADH + Nitrous oxide → H2O + NAD + N2  (cytosol)
   Genes: peg.2768

312. reduced ferredoxin:dinitrogen oxidoreductase (ATP-hydrolysing), EC 1.18.6.1
   16 H2O + 16 ATP + N2 + 8 Reducedferredoxin ⇌ 16 ADP + 16 Phosphate + 2 NH3 + 6 H+ + 8 Oxidizedferredoxin + H2  (cytosol)
   Genes: peg.1401 and peg.1402 and peg.1403

313. Hydrogenase (Demethylmenaquinone-8: 2 protons), EC 1.18.99.1
   2 H+ [cytosol] + H2 [cytosol] + 2-Demethylmenaquinone 8 [cytosol] → 2 H+ [extracellular] + 2-Demethylmenaquinol 8 [cytosol]
   Genes: (peg.1468) or (peg.1703 and peg.1704)

314. fumarate reductase, EC 1.3.99.1
   Fumarate + 2-Demethylmenaquinol 8 ⇌ Succinate + 2-Demethylmenaquinone 8  (cytosol)
   Genes: (peg.3544 and peg.3545 and peg.3546 and peg.3547) or (peg.944)

315. fumarate reductase, EC 1.3.99.1
   Fumarate + Menaquinol 8 ⇌ Succinate + Menaquinone 8  (cytosol)
   Genes: (peg.3544 and peg.3545 and peg.3546 and peg.3547) or (peg.944)

316. succinate transporter in/out via proton symport, EC 2.A.56.-.-
   Succinate [extracellular] + H+ [extracellular] ⇌ Succinate [cytosol] + H+ [cytosol]
   Genes: (peg.1180) or (peg.2575 and peg.2576)

317. Succinate-semialdehyde:NADP+ oxidoreductase, EC 1.2.1.16
   H2O + NADP + 4-Oxobutanoate ⇌ NADPH + Succinate + 2 H+  (cytosol)
   Genes: (peg.1177) or (peg.765)

318. succinate dehydrogenase (irreversible), EC 1.3.99.1
   Succinate + Ubiquinone-8 ⇌ Fumarate + Ubiquinol-8  (cytosol)
   Genes: (peg.3544 and peg.3545 and peg.3546 and peg.3547) or (peg.944)

319. fumarate transport in/out via proton symport, EC 2.A.56.-.-
   H+ [extracellular] + Fumarate [extracellular] ⇌ H+ [cytosol] + Fumarate [cytosol]
   Genes: (peg.1180) or (peg.2575 and peg.2576)

320. L-Lactate dehydrogenase (menaquinone), EC 1.1.2.3
   L-Lactate + Menaquinone 8 → Pyruvate + Menaquinol 8  (cytosol)
   Genes: peg.4011

321. cytochrome oxidase bd (menaquinol-8: 2 protons)
   0.5 O2 [cytosol] + 2 H+ [cytosol] + Menaquinol 8 [cytosol] → H2O [cytosol] + 2 H+ [extracellular] + Menaquinone 8 [cytosol]
   Genes: (peg.1955) or (peg.3544) or (peg.3668 and peg.3669)

322. NADH dehydrogenase (menaquinone-8 & 0 protons), EC 1.6.5.3
   NADH + H+ + Menaquinone 8 → NAD + Menaquinol 8  (cytosol)
   Genes: peg.195

323. Nitrate reductase (Menaquinol-8)
   2 H+ [cytosol] + Nitrate [cytosol] + Menaquinol 8 [cytosol] ⇌ H2O [cytosol] + 2 H+ [extracellular] + Nitrite [cytosol] + Menaquinone 8 [cytosol]
   Genes: (peg.1467) or (peg.2385) or (peg.2608 and peg.2609) or (peg.2697) or (peg.499 and peg.501)

324. ammonium-hydroxide:NADP+ oxidoreductase, EC 1.7.1.4
   3 NADH + 5 H+ + Nitrite → 2 H2O + 3 NAD + NH3  (cytosol)
   Genes: (peg.1495) or (peg.2697)

325. Ferrocytochrome-c:oxygen oxidoreductase, EC 1.7.2.1
   H2O + Cytochrome c3+ + NO ⇌ 2 H+ + Nitrite + Cytochrome c2+  (cytosol)
   Genes: (peg.1246) or (peg.3745)

326. Nitrate reductase (Ubiquinol-8), EC 1.7.99.4
   2 H+ [cytosol] + Nitrate [cytosol] + Ubiquinol-8 [cytosol] ⇌ H2O [cytosol] + 2 H+ [extracellular] + Nitrite [cytosol] + Ubiquinone-8 [cytosol]
   Genes: (peg.1467) or (peg.2381 and peg.2382 and peg.2383 and peg.2384 and peg.2385) or (peg.2762 and peg.2763) or (peg.499)

327. ammonium-hydroxide:NAD(P)+ oxidoreductase, EC 1.7.1.4
   3 NADPH + 5 H+ + Nitrite → 2 H2O + 3 NADP + NH3  (cytosol)
   Genes: (peg.1495) or (peg.2608 and peg.2609) or (peg.2697) or (peg.500 and peg.501)

328. cytochrome-c oxidase (H+/e- = 2), EC 1.9.3.1
   0.5 O2 [cytosol] + 6 H+ [cytosol] + 2 Cytochrome c2+ [cytosol] ⇌ H2O [cytosol] + 4 H+ [extracellular] + 2 Cytochrome c3+ [cytosol]
   Genes: peg.1899 and peg.1901 and peg.1902

329. dihydroorotic acid (menaquinone-8), EC 1.3.3.1
   S-Dihydroorotate + Menaquinone 8 → Orotate + Menaquinol 8  (cytosol)
   Genes: peg.3485

330. Orotidine-5'-phosphate:pyrophosphate phosphoribosyltransferase, EC 2.4.2.10
   PRPP + Orotate → PPi + Orotidylic acid  (cytosol)
   Genes: peg.1171

331. Orotidine-5'-phosphate carboxy-lyase, EC 4.1.1.23
   H+ + Orotidylic acid → CO2 + UMP  (cytosol)
   Genes: peg.3595

332. ATP:nucleoside-phosphate phosphotransferase, EC 2.7.4.4
   ATP + UMP ⇌ ADP + UDP  (cytosol)
   Genes: peg.2196

333. UDPMurAc(oyl-L-Ala-D-gamma-Glu-L-Lys-D-Ala-D-Ala):undecaprenyl-, EC 2.7.8.13
   Undecaprenylphosphate + UDPMurAc(oyl-L-Ala-D-gamma-Glu-L-Lys-D-Ala-D-Ala) ⇌ UMP + MurAc(oyl-L-Ala-D-gamma-Glu-L-Lys-D-Ala-D-Ala)-diphospho- undecaprenol  (cytosol)
   Genes: peg.3441

334. UDP-N-acetylglucosamine:undecaprenylphosphate N-acetylglucosamine -1-phosphate transferase, EC 2.7.8.33
   UDP-N-acetylglucosamine + Undecaprenylphosphate ⇌ UMP + Undecaprenyl diphospho N-acetyl-glucosamine  (cytosol)
   Genes: peg.954

335. UDPMurAc(oyl-L-Ala-D-gamma-Glu-L-Lys-D-Ala-D-Ala):undecaprenyl-, EC 2.7.8.13
   Undecaprenylphosphate + UDP-N-acetylmuramoyl-L-alanyl-D-glutamyl-6-carboxy-L-lysyl-D-alanyl- D-alanine ⇌ UMP + Undecaprenyl-diphospho-N-acetylmuramoyl-L-alanyl-D-glutamyl-meso-2-6-diaminopimeloyl-D-alanyl-D-alanine  (cytosol)
   Genes: peg.3441

336. UDP-N-acetylglucosamine-N-acetylmuramyl-(pentapeptide)pyrophosphoryl-undecaprenol N-acetylglucosamine transferase, EC 2.4.1.227
   UDP-N-acetylglucosamine + Undecaprenyl-diphospho-N-acetylmuramoyl-L-alanyl-D-glutamyl-meso-2-6-diaminopimeloyl-D-alanyl-D-alanine ⇌ UDP + Undecaprenyl-diphospho-N-acetylmuramoyl--N-acetylglucosamine-L-ala-D-glu-meso-2-6-diaminopimeloyl-D-ala-D-ala  (cytosol)
   Genes: peg.3444

337. Undecaprenyl-diphospho-N-acetylmuramoyl-(N-acetylglucosamine)-, EC 6.3.1.2
   ATP + NH3 + Undecaprenyl-diphospho-N-acetylmuramoyl--N-acetylglucosamine-L-ala-D-glu-meso-2-6-diaminopimeloyl-D-ala-D-ala → ADP + Phosphate + H+ + Undecaprenyl-diphospho-N-acetylmuramoyl-(N-acetylglucosamine)-L-alanyl-D-glutaminyl-meso-2,6-diaminopimeloyl-D-alanyl-D-alanine  (cytosol)
   Genes: peg.654

338. UDP-N-acetylglucosamine-N-acetylmuramyl-(pentapeptide)pyrophosphoryl-undecaprenol N-acetylglucosamine transferase, EC 2.4.1.227
   UDP-N-acetylglucosamine + MurAc(oyl-L-Ala-D-gamma-Glu-L-Lys-D-Ala-D-Ala)-diphospho- undecaprenol ⇌ UDP + Undecaprenyl-diphospho-N-acetylmuramoyl-(N-acetylglucosamine)-L-alanyl-gamma-D-glutamyl-L-lysyl-D-alanyl-D-alanine  (cytosol)
   Genes: peg.3444

339. Undecaprenyl-diphospho-N-acetylmuramoyl-(N-acetylglucosamine)-, EC 6.3.1.2
   ATP + NH3 + Undecaprenyl-diphospho-N-acetylmuramoyl-(N-acetylglucosamine)-L-alanyl-gamma-D-glutamyl-L-lysyl-D-alanyl-D-alanine → ADP + Phosphate + H+ + Undecaprenyl-diphospho-N-acetylmuramoyl-(N-acetylglucosamine)-L-alanyl-D-isoglutaminyl-L-lysyl-D-alanyl-D-alanine  (cytosol)
   Genes: peg.654

340. Hydrogenase (menaquinone8: 2 protons), EC 1.18.99.1
   2 H+ [cytosol] + H2 [cytosol] + Menaquinone 8 [cytosol] → 2 H+ [extracellular] + Menaquinol 8 [cytosol]
   Genes: (peg.1468) or (peg.1703 and peg.1704)

341. NADH dehydrogenase (demethylmenaquinone-8 & 0 protons), EC 1.6.5.3
   NADH + H+ + 2-Demethylmenaquinone 8 → NAD + 2-Demethylmenaquinol 8  (cytosol)
   Genes: peg.195

342. S-adenosylmethione:2-demethylmenaquinone methyltransferase
   S-Adenosyl-L-methionine + 2-Demethylmenaquinone 8 → S-Adenosyl-homocysteine + H+ + Menaquinone 8  (cytosol)
   Genes: (peg.2758) or (peg.315) or (peg.596)

343. 3-demethylubiquinone-9 3-o-methyltransferase, EC 2.1.1.64
   S-Adenosyl-L-methionine + 2-Octaprenyl-3-methyl-5-hydroxy-6-methoxy-1,4-benzoquinone ⇌ S-Adenosyl-homocysteine + Ubiquinone-8  (cytosol)
   Genes: peg.1439

344. hydrogenase (ubiquinone-8: 2 protons), EC 1.18.99.1
   2 H+ [cytosol] + H2 [cytosol] + Ubiquinone-8 [cytosol] → 2 H+ [extracellular] + Ubiquinol-8 [cytosol]
   Genes: (peg.1468) or (peg.1703 and peg.1704) or (peg.207 and peg.209 and peg.210)

345. ATP:GTP 3'-pyrophosphotransferase, EC 2.7.6.5
   ATP + GTP ⇌ AMP + Guanosine 5'-triphosphate,3'-diphosphate  (cytosol)
   Genes: peg.1979

346. magnesium transport in/out via permease (no H+), EC 1.A.35.-.-
   Mg [extracellular] → Mg [cytosol]
   Genes: (peg.3464) or (peg.972)

347. 2,3-Dihydroxy-3-methylbutanoate:NADP+ oxidoreductase (isomerizing), EC 1.1.1.86
   NADPH + H+ + ALCTT ⇌ NADP + 2,3-Dihydroxy-isovalerate  (cytosol)
   Genes: peg.3155

348. galactarate transport in via proton symport, EC 2.A.3.1.-
   H+ [extracellular] + D-Mucic acid [extracellular] ⇌ H+ [cytosol] + D-Mucic acid [cytosol]
   Genes: peg.2850

349. Gly-Cys ABC transporters, EC 3.A.1.5.-
   H2O [cytosol] + ATP [cytosol] + Gly-Cys [extracellular] → ADP [cytosol] + Phosphate [cytosol] + Gly-Cys [cytosol]
   Genes: (peg.1736 and peg.1737) or (peg.3942 and peg.3943)

350. hexanesulfonate transport via ABC system
   H2O [cytosol] + ATP [cytosol] + hexanesulfonate [extracellular] → ADP [cytosol] + Phosphate [cytosol] + H+ [cytosol] + hexanesulfonate [cytosol]
   Genes: (peg.1181 and peg.1631) or (peg.1181 and peg.1637) or (peg.1631 and peg.1640 and peg.1641) or (peg.1637 and peg.1640 and peg.1641)

351. NAD(P) transhydrogenase, EC 1.6.1.1
   NADH [cytosol] + NADP [cytosol] + 2 H+ [extracellular] ⇌ NAD [cytosol] + NADPH [cytosol] + 2 H+ [cytosol]
   Genes: peg.2506 and peg.2507

352. L-methionine R-oxide transport via ABC system
   H2O [cytosol] + ATP [cytosol] + L-methionine R-oxide [extracellular] → ADP [cytosol] + Phosphate [cytosol] + H+ [cytosol] + L-methionine R-oxide [cytosol]
   Genes: peg.1831

353. L-lactate reversible transport via proton symport
   H+ [extracellular] + L-Lactate [extracellular] ⇌ H+ [cytosol] + L-Lactate [cytosol]
   Genes: peg.3707

354. NADPH:protein-disulfide oxidoreductase, EC 1.8.1.8
   NADP + Protein dithiol ⇌ NADPH + H+ + Protein disulfide  (cytosol)
   Genes: peg.3026

355. L-Leucine-ABC transport, EC 3.6.3.22
   H2O [cytosol] + ATP [cytosol] + L-Leucine [extracellular] → ADP [cytosol] + Phosphate [cytosol] + H+ [cytosol] + L-Leucine [cytosol]
   Genes: (peg.1322 and peg.1323 and peg.1324 and peg.1325) or (peg.1384) or (peg.1486 and peg.1487 and peg.1488 and peg.1489 and peg.1490) or (peg.1579 and peg.1580 and peg.1581 and peg.1582) or (peg.1784 and peg.1785 and peg.1787) or (peg.2047) or (peg.2050) or (peg.2159 and peg.2160 and peg.2161 and peg.2163) or (peg.2300 and peg.2302 and peg.2303 and peg.2304) or (peg.2664) or (peg.3035) or (peg.3230 and peg.3232 and peg.3233 and peg.3235) or (peg.410)

356. aldehyde dehydrogenase (glyoxylate, NAD)
   H2O + NAD + Glyoxalate ⇌ NADH + 2 H+ + Oxalate  (cytosol)
   Genes: (peg.2292) or (peg.3237)

357. Undecaprenyl-diphospho-N-acetylmuramoyl-(N-acetylglucosamine)-, EC 6.3.1.2
   ATP + NH3 + Undecaprenyl-diphospho-N-acetylmuramoyl-(N-acetylglucosamine)-L-alanyl-D-glutamyl-L-lysyl-D-alanyl-D-alanine → ADP + Phosphate + H+ + Undecaprenyl-diphospho-N-acetylmuramoyl-(N-acetylglucosamine)-L-alanyl-D-glutaminyl-L-lysyl-D-alanyl-D-alanine  (cytosol)
   Genes: peg.654

358. Dipeptide transport via ABC system (ala-gly), EC 3.6.3.23, 3.A.1.5.-
   H2O [cytosol] + ATP [cytosol] + L-alanylglycine [extracellular] → ADP [cytosol] + Phosphate [cytosol] + H+ [cytosol] + L-alanylglycine [cytosol]
   Genes: (peg.1736 and peg.1737) or (peg.3942 and peg.3943)

359. Biotin synthase, EC 2.8.1.6
   S-Adenosyl-L-methionine + S + Dethiobiotin → L-Methionine + H+ + BIOT + 5'-Deoxyadenosine  (cytosol)
   Genes: peg.2445

360. NCAIR synthetase and NCAIR mutase
   ATP + H2CO3 + AIR → ADP + Phosphate + H+ + 5'-Phosphoribosyl-4-carboxy-5-aminoimidazole  (cytosol)
   Genes: peg.1931 and peg.1932

361. ATP synthase (four protons for one ATP), EC 3.6.3.14
   ADP [cytosol] + Phosphate [cytosol] + 4 H+ [extracellular] ⇌ H2O [cytosol] + ATP [cytosol] + 3 H+ [cytosol]
   Genes: peg.3586 and peg.3587 and peg.3589 and peg.3718 and peg.3719 and peg.3720 and peg.3721 and peg.3722

362. ATP:Sedoheptulose 7-phosphate 1-phosphotransferase, EC 2.7.1.11
   ATP + Sedoheptulose7-phosphate ⇌ ADP + Sedoheptulose 1,7-bisphosphate  (cytosol)
   Genes: peg.2023

363. MOPS transport via ABC system
   H2O [cytosol] + ATP [cytosol] + MOPS [extracellular] → ADP [cytosol] + Phosphate [cytosol] + H+ [cytosol] + MOPS [cytosol]
   Genes: (peg.1181 and peg.1631) or (peg.1181 and peg.1637) or (peg.1631 and peg.1640 and peg.1641) or (peg.1637 and peg.1640 and peg.1641)

364. (S)-Hydroxydecanoyl-CoA hydro-lyase, EC 4.2.1.17
   (S)-Hydroxydecanoyl-CoA ⇌ H2O + (2E)-Decenoyl-CoA  (cytosol)
   Genes: (peg.1172) or (peg.1874 and peg.1875) or (peg.1969) or (peg.2288 and peg.2290) or (peg.2672) or (peg.3713) or (peg.599) or (peg.797)

365. acyl-CoA dehydrogenase (decanoyl-CoA), EC 1.3.99.3
   NADH + H+ + (2E)-Decenoyl-CoA → NAD + Decanoyl-CoA  (cytosol)
   Genes: (peg.2298) or (peg.3241) or (peg.635)

366. O-Phospho-4-hydroxy-L-threonine phospho-lyase (adding water), EC 4.2.3.1
   H2O + 4-(Phosphonooxy)-threonine → Phosphate + H+ + 4-Hydroxy-L-threonine  (cytosol)
   Genes: peg.3033

367. Imidazole acetaldehyde:NAD+ oxidoreductase, EC 1.2.1.3
   H2O + NAD + Imidazole acetaldehyde ⇌ NADH + 2 H+ + 4-Imidazoleacetate  (cytosol)
   Genes: (peg.2292) or (peg.3237)

368. Guanosine-3',5'-bis(diphosphate) 3'-pyrophosphohydrolase, EC 3.1.7.2
   H2O + Guanosine 3',5'-bis(diphosphate) → PPi + GDP  (cytosol)
   Genes: peg.1979

369. Potassium ABC transporter, EC 3.6.3.10, 3.6.3.12, 7.2.2.d
   H2O [cytosol] + ATP [cytosol] + K+ [extracellular] → ADP [cytosol] + Phosphate [cytosol] + H+ [cytosol] + K+ [cytosol]
   Genes: peg.1678 and peg.1679 and peg.1680

370. cytochrome oxidase bo3 (ubiquinol-8: 2.5 protons)
   0.5 O2 [cytosol] + 2.5 H+ [cytosol] + Ubiquinol-8 [cytosol] → H2O [cytosol] + 2.5 H+ [extracellular] + Ubiquinone-8 [cytosol]
   Genes: (peg.1955) or (peg.3544) or (peg.3668 and peg.3669)

371. methanesulfonate transport via ABC system
   H2O [cytosol] + ATP [cytosol] + methanesulfonate [extracellular] → ADP [cytosol] + Phosphate [cytosol] + H+ [cytosol] + methanesulfonate [cytosol]
   Genes: (peg.1181 and peg.1631) or (peg.1181 and peg.1637) or (peg.1631 and peg.1640 and peg.1641) or (peg.1637 and peg.1640 and peg.1641)

372. Orthophosphate-ABC transport, EC 3.6.3.27, 3.A.1.7.-, 7.3.2.1
   H2O [cytosol] + ATP [cytosol] + Phosphate [extracellular] ⇌ ADP [cytosol] + 2 Phosphate [cytosol] + H+ [cytosol]
   Genes: peg.4029

373. Thiosulfate-ABC transport, EC 3.6.3.25, 7.3.2.d
   H2O [cytosol] + ATP [cytosol] + H2S2O3 [extracellular] → ADP [cytosol] + Phosphate [cytosol] + H+ [cytosol] + H2S2O3 [cytosol]
   Genes: (peg.1763) or (peg.1766 and peg.1767) or (peg.3209)

374. 3-Oxooctodecanoyl-ACP:malonyl-[acyl-carrier-protein] C-acyltransferase (decarboxylating), EC 2.3.1.0
   H+ + hexadecanoyl-acp + Malonyl-acyl-carrierprotein- → CO2 + ACP + 3-Oxooctodecanoyl-ACP  (cytosol)
   Genes: (peg.1710 and peg.2075) or (peg.1844 and peg.2075)

375. 3-Hydroxyoctodecanoyl-ACP:NADP+ oxidoreductase, EC 1.1.1.0
   NADPH + H+ + 3-Oxooctodecanoyl-ACP ⇌ NADP + 3-Hydroxyoctodecanoyl-ACP  (cytosol)
   Genes: (peg.130) or (peg.1826) or (peg.1842) or (peg.1883) or (peg.2289) or (peg.3429)

376. trans-Octodec-2-enoyl-ACP hydro-lyase, EC 4.2.1.0
   3-Hydroxyoctodecanoyl-ACP ⇌ H2O + trans-Octodec-2-enoyl-ACP  (cytosol)
   Genes: peg.2188

377. trans-Octodec-2-enoyl-ACP:NAD+ oxidoreductase (A-specific), EC 1.3.1.0
   NADH + H+ + trans-Octodec-2-enoyl-ACP → NAD + Octodecanoyl-ACP  (cytosol)
   Genes: (peg.1418) or (peg.3801)

378. iron (II) transport via ABC system
   H2O [cytosol] + ATP [cytosol] + Fe2+ [extracellular] → ADP [cytosol] + Phosphate [cytosol] + H+ [cytosol] + Fe2+ [cytosol]
   Genes: (peg.2419) or (peg.924)

379. (S)-3-Hydroxytetradecanoyl-CoA hydro-lyase, EC 4.2.1.17
   (S)-3-Hydroxytetradecanoyl-CoA ⇌ H2O + (2E)-Tetradecenoyl-CoA  (cytosol)
   Genes: (peg.1172) or (peg.1874 and peg.1875) or (peg.1969) or (peg.2288 and peg.2290) or (peg.2672) or (peg.3713) or (peg.599) or (peg.797)

380. acyl-CoA dehydrogenase (tetradecanoyl-CoA), EC 1.3.99.3
   NADH + H+ + (2E)-Tetradecenoyl-CoA → NAD + Myristoyl-CoA  (cytosol)
   Genes: (peg.2298) or (peg.3241) or (peg.635)

381. Dipeptide transport via ABC system (gly-met), EC 3.6.3.23, 3.A.1.5.-
   H2O [cytosol] + ATP [cytosol] + Gly-Met [extracellular] → ADP [cytosol] + Phosphate [cytosol] + H+ [cytosol] + Gly-Met [cytosol]
   Genes: (peg.1736 and peg.1737) or (peg.3942 and peg.3943)

382. arsenite transporter via uniport
   Arsenite [cytosol] ⇌ Arsenite [extracellular]
   Genes: (peg.698) or (peg.886)

383. Gly-Try ABC transporters, EC 3.A.1.5.-
   H2O [cytosol] + ATP [cytosol] + Gly-Tyr [extracellular] → ADP [cytosol] + Phosphate [cytosol] + Gly-Tyr [cytosol]
   Genes: (peg.1736 and peg.1737) or (peg.3942 and peg.3943)

384. Sulfate-ABC transport, EC 3.6.3.25
   H2O [cytosol] + ATP [cytosol] + Sulfate [extracellular] → ADP [cytosol] + Phosphate [cytosol] + Sulfate [cytosol] + H+ [cytosol]
   Genes: peg.3207 and peg.3208 and peg.3209

385. mRNA synthesis
   0.7706 ATP + 0.9496 GTP + 0.5853 CTP + 0.6331 UTP ⇌ 2.9386 PPi + mRNA  (cytosol)
   Genes: peg.1984 and peg.2702 and peg.2790 and peg.2821 and peg.2822 and peg.3653 and peg.3738 and peg.655

386. UDP-N-acetyl-D-glucosamine 4-epimerase, EC 5.1.3.7
   UDP-N-acetylglucosamine ⇌ UDP-N-acetyl-D-galactosamine  (cytosol)
   Genes: (peg.106) or (peg.118 and peg.119) or (peg.1215) or (peg.1285) or (peg.1892) or (peg.3386 and peg.3387) or (peg.39) or (peg.56) or (peg.61 and peg.63) or (peg.749) or (peg.76) or (peg.82)

387. (S)-Hydroxyhexanoyl-CoA:NAD+ oxidoreductase, EC 1.1.1.35
   NAD + (S)-Hydroxyhexanoyl-CoA ⇌ NADH + H+ + 3-Oxohexanoyl-CoA  (cytosol)
   Genes: (peg.2295) or (peg.2672)

388. NADH dehydrogenase (ubiquinone-8 & 3.5 protons), EC 1.6.5.3
   NADH [cytosol] + 4.5 H+ [cytosol] + Ubiquinone-8 [cytosol] ⇌ NAD [cytosol] + 3.5 H+ [extracellular] + Ubiquinol-8 [cytosol]
   Genes: (peg.167) or (peg.2461 and peg.2462 and peg.2463 and peg.2464 and peg.2465 and peg.2466 and peg.2467 and peg.2468 and peg.2469 and peg.2470 and peg.2471 and peg.2472 and peg.2473 and peg.2474)

389. 4-aminobutanal:NAD+ 1-oxidoreductase, EC 1.2.1.3
   H2O + NAD + 4-Aminobutanal ⇌ NADH + 2 H+ + GABA  (cytosol)
   Genes: (peg.2292) or (peg.3237)

390. 4-Aminobutyraldehyde:NAD+ oxidoreductase, EC 1.2.1.3
   H2O + NADP + 4-Aminobutanal ⇌ NADPH + 2 H+ + GABA  (cytosol)
   Genes: (peg.2292) or (peg.3237)

391. FACOAL140(ISO), EC 6.2.1.3
   ATP + CoA + H+ + fa1 → PPi + AMP + fa1coa  (cytosol)
   Genes: (peg.2299) or (peg.2512) or (peg.2654) or (peg.3226) or (peg.3231)

392. rxn03838, EC 3.2.1.22
   H2O + Manninotriose ⇌ Galactose + Melibiose  (cytosol)
   Genes: peg.2423

393. Raffinose galactohydrolase, EC 3.2.1.22
   H2O + Melitose ⇌ Sucrose + Galactose  (cytosol)
   Genes: peg.2423

394. a-galactosidase (stachyose), EC 3.2.1.22
   H2O + Stachyose ⇌ Galactose + Melitose  (cytosol)
   Genes: peg.2423

395. Isethionate transport via ABC system
   H2O [cytosol] + ATP [cytosol] + Isethionate [extracellular] → ADP [cytosol] + Phosphate [cytosol] + H+ [cytosol] + Isethionate [cytosol]
   Genes: (peg.1181 and peg.1631) or (peg.1181 and peg.1637) or (peg.1631 and peg.1640 and peg.1641) or (peg.1637 and peg.1640 and peg.1641)

396. Dipeptide transport via ABC system (ala-his), EC 3.6.3.23, 3.A.1.5.-
   H2O [cytosol] + ATP [cytosol] + Ala-His [extracellular] → ADP [cytosol] + Phosphate [cytosol] + H+ [cytosol] + Ala-His [cytosol]
   Genes: (peg.1736 and peg.1737) or (peg.3942 and peg.3943)

397. NADH dehydrogenase (ubiquinone-8 ), EC 1.6.5.3
   NADH + H+ + Ubiquinone-8 → NAD + Ubiquinol-8  (cytosol)
   Genes: peg.195

398. anteisopentadecanoyl-lipoteichoic acid synthesis (n=24), linked, N-acetylglucosamine substituted, EC 2.7.8.-
   24 UDP-N-acetylglucosamine + Anteisopentadecanoyllipoteichoic acid (n=24), linked, unsubstituted ⇌ 24 UDP + Anteisopentadecanoyllipoteichoic acid (n=24), linked, N-acetyl-D-glucosamine  (cytosol)
   Genes: peg.954

399. Dipeptide transport via ABC system (gly-glu)
   H2O [cytosol] + ATP [cytosol] + gly-glu-L [extracellular] → ADP [cytosol] + Phosphate [cytosol] + H+ [cytosol] + gly-glu-L [cytosol]
   Genes: (peg.1736 and peg.1737) or (peg.3942 and peg.3943)

400. Spermidine-ABC transport, EC 3.6.3.31
   H2O [cytosol] + ATP [cytosol] + Spermidine [extracellular] → ADP [cytosol] + Phosphate [cytosol] + H+ [cytosol] + Spermidine [cytosol]
   Genes: peg.2319 and peg.2320 and peg.2321 and peg.2322